Organism: Bos taurus
Category: Metabolic

Steps:
1. NADH + Dihydroxyacetone phosphate + Hydrogen Ion => NAD + Glycerol 3-phosphate; enzyme: Glycerol-3-phosphate dehydrogenase [NAD(+)], cytoplasmic (GPD1)
2. Heneicosanoyl-CoA + Glycerol 3-phosphate => Coenzyme A + LPA(21:0/0:0); enzyme: Dihydroxyacetone phosphate acyltransferase (GNPAT)
3. Transport: LPA(21:0/0:0) [Mitochondrial Outer Membrane] => LPA(21:0/0:0) [Endoplasmic Reticulum Membrane]
4. LPA(21:0/0:0) + Isododecanoyl-CoA => Coenzyme A + PA(21:0/i-12:0); enzyme: 1-acyl-sn-glycerol-3-phosphate acyltransferase alpha (AGPAT1)
5. PA(21:0/i-12:0) + Water => Phosphate + DG(21:0/i-12:0/0:0); enzyme: Lipin 1 (LPIN1)
6. Isodocosanoyl-CoA + DG(21:0/i-12:0/0:0) => Coenzyme A + TG(21:0/i-12:0/i-22:0); enzyme: Diacylglycerol O-acyltransferase 1 (DGAT1)

Linked pathways:
Glycolysis via Dihydroxyacetone phosphate

Proteins:
Glycerol-3-phosphate dehydrogenase [NAD(+)], cytoplasmic (GPD1, Q5EA88); Dihydroxyacetone phosphate acyltransferase (GNPAT, A4IF87); Lipin 1 (LPIN1, E1BPE8); Diacylglycerol O-acyltransferase 1 (DGAT1, Q8MK44); 1-acyl-sn-glycerol-3-phosphate acyltransferase alpha (AGPAT1, Q95JH2)

Metabolites:
Coenzyme A; DG(21:0/i-12:0/0:0); Dihydroxyacetone phosphate; Glycerol 3-phosphate; Heneicosanoyl-CoA; Hydrogen Ion; Isodocosanoyl-CoA; Isododecanoyl-CoA; LPA(21:0/0:0); NAD; NADH; PA(21:0/i-12:0); Phosphate; TG(21:0/i-12:0/i-22:0); Water

Summary:
A triglyceride (TG, triacylglycerol, TAG, or triacylglyceride) is an ester derived from glycerol and three fatty acids. Triglycerides are the main constituents of body fat in humans and other animals, as well as vegetable fat. They are also present in the blood to enable the bidirectional transference of adipose fat and blood glucose from the liver, and are a major component of human skin oils (Wikipedia). De novo biosynthesis of triglycerides is also known as the phosphatidic acid pathway, and it is mainly associated with the liver and adipose tissue. All membrane-localized enzymes are coloured dark green in the image. First, dihydroxyacetone phosphate (or glycerone phosphate) from glycolysis is used by the cytosolic enzyme glycerol-3-phosphate dehydrogenase [NAD(+)] to synthesize sn-glycerol 3-phosphate. Second, the mitochondrial outer membrane enzyme glycerol-3-phosphate acyltransferase esterifies an acyl-group to the sn-1 position of sn-glycerol 3-phosphate to form 1-acyl-sn-glycerol 3-phosphate (lysophosphatidic acid or LPA). The next three steps are localized to the endoplasmic reticulum membrane. The enzyme 1-acyl-sn-glycerol-3-phosphate acyltransferase converts LPA into phosphatidic acid (1,2-diacyl-sn-glycerol 3-phosphate) by esterifying an acyl-group to the sn-2 position of the glycerol backbone. Next, magnesium-dependent phosphatidate phosphatase catalyzes the conversion of phosphatidic acid into diacylglycerol. Last, the enzyme diacylglycerol O-acyltransferase synthesizes triacylglycerol from diacylglycerol and a fatty acyl-CoA.

Pathway: De Novo Triacylglycerol Biosynthesis TG(21:0/i-12:0/i-22:0) (SMP0109692, PW110735)